One subsystem of modelKMX_Humantransferin (edkerk/pcSecYeastSpecies), a genome-scale metabolic model of an organism or community that the file does not name: 21470 reactions and 269 genes (part 56 of 97).
The model file names no subsystems; reactions are grouped by the subsystem or pathway that their identifiers have in BiGG, VMH, KEGG or MetaCyc, so a group may be only a fragment of its pathway.

10935. KLMA 50118 mature LDSV Arf1p Sec3p Sec5p Sec6p Sec8p Sec10p Sec15p Exo70p Exo84p Sec4p Chc1p Clc1p
   H2O [cytoplasm] + GTP [cytoplasm] + KLMA 50118 mature[Golgi] [Golgi] -> H+ [cytoplasm] + phosphate [cytoplasm] + GDP [cytoplasm] + KLMA_50118_folding [cell envelope]

10936. r_1222_2_complex_formation
   KLMA_50118_folding [cell envelope] -> r 1222 2 complex [cytoplasm]

10937. r_1232_2_complex_formation
   KLMA_50118_folding [cell envelope] -> r 1232 2 complex [cytoplasm]

10938. r_1234_2_complex_formation
   KLMA_50118_folding [cell envelope] -> r 1234 2 complex [cytoplasm]

10939. r_1236_2_complex_formation
   KLMA_50118_folding [cell envelope] -> r 1236 2 complex [cytoplasm]

10940. r_1240_2_complex_formation
   KLMA_50118_folding [cell envelope] -> r 1240 2 complex [cytoplasm]

10941. r_1248_4_complex_formation
   KLMA_50118_folding [cell envelope] -> r 1248 4 complex [cytoplasm]

10942. r_1260_4_complex_formation
   KLMA_50118_folding [cell envelope] -> r 1260 4 complex [cytoplasm]

10943. r_1276_2_complex_formation
   KLMA_50118_folding [cell envelope] -> r 1276 2 complex [cytoplasm]

10944. r_1277_2_complex_formation
   KLMA_50118_folding [cell envelope] -> r 1277 2 complex [cytoplasm]

10945. r_1278_2_complex_formation
   KLMA_50118_folding [cell envelope] -> r 1278 2 complex [cytoplasm]

10946. r_1288_2_complex_formation
   KLMA_50118_folding [cell envelope] -> r 1288 2 complex [cytoplasm]

10947. r_1307_2_complex_formation
   KLMA_50118_folding [cell envelope] -> r 1307 2 complex [cytoplasm]

10948. r_1308_2_complex_formation
   KLMA_50118_folding [cell envelope] -> r 1308 2 complex [cytoplasm]

10949. KLMA_50121 Signal peptidase
   H2O [cytoplasm] + KLMA 50121 translocate 3 [cytoplasm] -> KLMA_50121 [endoplasmic reticulum] + KLMA_50121_sp [endoplasmic reticulum]

10950. KLMA_50121_OG_EROG_Pmt2p_Pmt5p_Pmt1p_Pmt6p_Pmt4p_Pmt3p_complex ER O-glycosylation
   dolichyl D-mannosyl phosphate [endoplasmic reticulum] + KLMA_50121 [endoplasmic reticulum] -> dolichyl phosphate[endoplasmic reticulum] + KLMA_50121_OG_M1 [endoplasmic reticulum]

10951. KLMA_50121_OG_M1_ERNG_NG_OSTC_complex ER N-glycosylation
   2 Glucose(3)Mannose(9)GlucoseNAc(2)-PP-dolichol [endoplasmic reticulum] + KLMA_50121_OG_M1 [endoplasmic reticulum] -> 2 dolichyl phosphate[endoplasmic reticulum] + KLMA_50121_OG_M1_G3M9 [endoplasmic reticulum]

10952. KLMA_50121_export sp to cytosol
   KLMA_50121_sp [endoplasmic reticulum] -> KLMA 50121 sp [cytoplasm]

10953. KLMA_50121_OG_M1_M9_Survaliancecplx formation of misfoled protein_Yos9p_Hrd1p_Hrd3p
   8 Ubiquitin for Transfer [cytoplasm] + KLMA_50121_OG_M1_M9_misf_G5 [endoplasmic reticulum] -> 8 Ubiquitin [cytoplasm] + KLMA 50121 OG M1 M9 misf G6 [cytoplasm]

10954. KLMA 50121 OG M1 M9 ERAD sec Dsk2p Rad23p Png1p Uba1p complex
   KLMA 50121 OG M1 M9 misf G6 [cytoplasm] -> 4 N-acetyl-alpha-D-glucosamine 1-phosphate [cytoplasm] + 15 D-mannose [endoplasmic reticulum] + KLMA 50121 misfolding [cytoplasm]

10955. KLMA 50121 OG M1 M8 GNG G4 GOG G2 mature LDSV Arf1p Sec3p Sec5p Sec6p Sec8p Sec10p Sec15p Exo70p Exo84p Sec4p Chc1p Clc1p
   H2O [cytoplasm] + GTP [cytoplasm] + KLMA 50121 OG M1 M8 GNG G4 GOG G2 mature[Golgi] [Golgi] -> H+ [cytoplasm] + phosphate [cytoplasm] + GDP [cytoplasm] + KLMA_50121_folding [cell envelope]

10956. r_1310_7_fwd_complex_formation
   KLMA_50121_folding [cell envelope] -> r 1310 7 fwd complex [cytoplasm]

10957. r_1310_7_rvs_complex_formation
   KLMA_50121_folding [cell envelope] -> r 1310 7 rvs complex [cytoplasm]

10958. r_1360_7_fwd_complex_formation
   KLMA_50121_folding [cell envelope] -> r 1360 7 fwd complex [cytoplasm]

10959. r_1360_7_rvs_complex_formation
   KLMA_50121_folding [cell envelope] -> r 1360 7 rvs complex [cytoplasm]

10960. r_1478_16_fwd_complex_formation
   KLMA_50121_folding [cell envelope] -> r 1478 16 fwd complex [cytoplasm]

10961. r_1478_16_rvs_complex_formation
   KLMA_50121_folding [cell envelope] -> r 1478 16 rvs complex [cytoplasm]

10962. KLMA_50139_Post_translation_PSTA_sec_BIP_NEFS_complex
   15 ATP [cytoplasm] + 15 H2O [cytoplasm] + KLMA 50139 translocate 3 [cytoplasm] -> 15 H+ [cytoplasm] + 15 ADP [cytoplasm] + 15 phosphate [cytoplasm] + KLMA_50139 [endoplasmic reticulum]

10963. KLMA_50139_Survaliancecplx formation of misfoled protein_Yos9p_Hrd1p_Hrd3p
   8 Ubiquitin for Transfer [cytoplasm] + KLMA_50139_misf_G5 [endoplasmic reticulum] -> 8 Ubiquitin [cytoplasm] + KLMA 50139 misf G6 [cytoplasm]

10964. KLMA 50139 mature LDSV Arf1p Sec3p Sec5p Sec6p Sec8p Sec10p Sec15p Exo70p Exo84p Sec4p Chc1p Clc1p
   H2O [cytoplasm] + GTP [cytoplasm] + KLMA 50139 mature[Golgi] [Golgi] -> H+ [cytoplasm] + phosphate [cytoplasm] + GDP [cytoplasm] + KLMA_50139_folding [cell envelope]

10965. r_1414_9_fwd_complex_formation
   KLMA_50139_folding [cell envelope] -> r 1414 9 fwd complex [cytoplasm]

10966. r_1414_9_rvs_complex_formation
   KLMA_50139_folding [cell envelope] -> r 1414 9 rvs complex [cytoplasm]

10967. r_1415_21_fwd_complex_formation
   KLMA_50139_folding [cell envelope] -> r 1415 21 fwd complex [cytoplasm]

10968. r_1415_21_rvs_complex_formation
   KLMA_50139_folding [cell envelope] -> r 1415 21 rvs complex [cytoplasm]

10969. r_1425_23_fwd_complex_formation
   KLMA_50139_folding [cell envelope] -> r 1425 23 fwd complex [cytoplasm]

10970. r_1425_23_rvs_complex_formation
   KLMA_50139_folding [cell envelope] -> r 1425 23 rvs complex [cytoplasm]

10971. r_1435_21_fwd_complex_formation
   KLMA_50139_folding [cell envelope] -> r 1435 21 fwd complex [cytoplasm]

10972. r_1435_21_rvs_complex_formation
   KLMA_50139_folding [cell envelope] -> r 1435 21 rvs complex [cytoplasm]

10973. r_1436_21_fwd_complex_formation
   KLMA_50139_folding [cell envelope] -> r 1436 21 fwd complex [cytoplasm]

10974. r_1436_21_rvs_complex_formation
   KLMA_50139_folding [cell envelope] -> r 1436 21 rvs complex [cytoplasm]

10975. r_1441_21_fwd_complex_formation
   KLMA_50139_folding [cell envelope] -> r 1441 21 fwd complex [cytoplasm]

10976. r_1441_21_rvs_complex_formation
   KLMA_50139_folding [cell envelope] -> r 1441 21 rvs complex [cytoplasm]

10977. r_1447_10_fwd_complex_formation
   KLMA_50139_folding [cell envelope] -> r 1447 10 fwd complex [cytoplasm]

10978. r_1447_10_rvs_complex_formation
   KLMA_50139_folding [cell envelope] -> r 1447 10 rvs complex [cytoplasm]

10979. r_1452_25_fwd_complex_formation
   KLMA_50139_folding [cell envelope] -> r 1452 25 fwd complex [cytoplasm]

10980. r_1452_25_rvs_complex_formation
   KLMA_50139_folding [cell envelope] -> r 1452 25 rvs complex [cytoplasm]

10981. r_1453_23_fwd_complex_formation
   KLMA_50139_folding [cell envelope] -> r 1453 23 fwd complex [cytoplasm]

10982. r_1453_23_rvs_complex_formation
   KLMA_50139_folding [cell envelope] -> r 1453 23 rvs complex [cytoplasm]

10983. r_1455_21_fwd_complex_formation
   KLMA_50139_folding [cell envelope] -> r 1455 21 fwd complex [cytoplasm]

10984. r_1455_21_rvs_complex_formation
   KLMA_50139_folding [cell envelope] -> r 1455 21 rvs complex [cytoplasm]

10985. r_1457_19_fwd_complex_formation
   KLMA_50139_folding [cell envelope] -> r 1457 19 fwd complex [cytoplasm]

10986. r_1457_19_rvs_complex_formation
   KLMA_50139_folding [cell envelope] -> r 1457 19 rvs complex [cytoplasm]

10987. r_1458_24_fwd_complex_formation
   KLMA_50139_folding [cell envelope] -> r 1458 24 fwd complex [cytoplasm]

10988. r_1458_24_rvs_complex_formation
   KLMA_50139_folding [cell envelope] -> r 1458 24 rvs complex [cytoplasm]

10989. r_1459_24_fwd_complex_formation
   KLMA_50139_folding [cell envelope] -> r 1459 24 fwd complex [cytoplasm]

10990. r_1459_24_rvs_complex_formation
   KLMA_50139_folding [cell envelope] -> r 1459 24 rvs complex [cytoplasm]

10991. r_1460_29_fwd_complex_formation
   KLMA_50139_folding [cell envelope] -> r 1460 29 fwd complex [cytoplasm]

10992. r_1460_29_rvs_complex_formation
   KLMA_50139_folding [cell envelope] -> r 1460 29 rvs complex [cytoplasm]

10993. r_1464_30_fwd_complex_formation
   KLMA_50139_folding [cell envelope] -> r 1464 30 fwd complex [cytoplasm]

10994. r_1464_30_rvs_complex_formation
   KLMA_50139_folding [cell envelope] -> r 1464 30 rvs complex [cytoplasm]

10995. r_1465_23_fwd_complex_formation
   KLMA_50139_folding [cell envelope] -> r 1465 23 fwd complex [cytoplasm]

10996. r_1465_23_rvs_complex_formation
   KLMA_50139_folding [cell envelope] -> r 1465 23 rvs complex [cytoplasm]

10997. r_1467_22_fwd_complex_formation
   KLMA_50139_folding [cell envelope] -> r 1467 22 fwd complex [cytoplasm]

10998. r_1467_22_rvs_complex_formation
   KLMA_50139_folding [cell envelope] -> r 1467 22 rvs complex [cytoplasm]

10999. r_1468_23_fwd_complex_formation
   KLMA_50139_folding [cell envelope] -> r 1468 23 fwd complex [cytoplasm]

11000. r_1468_23_rvs_complex_formation
   KLMA_50139_folding [cell envelope] -> r 1468 23 rvs complex [cytoplasm]

11001. r_1469_23_fwd_complex_formation
   KLMA_50139_folding [cell envelope] -> r 1469 23 fwd complex [cytoplasm]

11002. r_1469_23_rvs_complex_formation
   KLMA_50139_folding [cell envelope] -> r 1469 23 rvs complex [cytoplasm]

11003. r_1471_24_fwd_complex_formation
   KLMA_50139_folding [cell envelope] -> r 1471 24 fwd complex [cytoplasm]

11004. r_1471_24_rvs_complex_formation
   KLMA_50139_folding [cell envelope] -> r 1471 24 rvs complex [cytoplasm]

11005. r_1472_24_fwd_complex_formation
   KLMA_50139_folding [cell envelope] -> r 1472 24 fwd complex [cytoplasm]

11006. r_1472_24_rvs_complex_formation
   KLMA_50139_folding [cell envelope] -> r 1472 24 rvs complex [cytoplasm]

11007. r_1473_24_fwd_complex_formation
   KLMA_50139_folding [cell envelope] -> r 1473 24 fwd complex [cytoplasm]

11008. r_1473_24_rvs_complex_formation
   KLMA_50139_folding [cell envelope] -> r 1473 24 rvs complex [cytoplasm]

11009. r_1474_24_fwd_complex_formation
   KLMA_50139_folding [cell envelope] -> r 1474 24 fwd complex [cytoplasm]

11010. r_1474_24_rvs_complex_formation
   KLMA_50139_folding [cell envelope] -> r 1474 24 rvs complex [cytoplasm]

11011. r_1475_23_fwd_complex_formation
   KLMA_50139_folding [cell envelope] -> r 1475 23 fwd complex [cytoplasm]

11012. r_1475_23_rvs_complex_formation
   KLMA_50139_folding [cell envelope] -> r 1475 23 rvs complex [cytoplasm]

11013. r_1476_2_fwd_complex_formation
   KLMA_50139_folding [cell envelope] -> r 1476 2 fwd complex [cytoplasm]

11014. r_1476_2_rvs_complex_formation
   KLMA_50139_folding [cell envelope] -> r 1476 2 rvs complex [cytoplasm]

11015. KLMA_50144_Post_translation_PSTA_sec_BIP_NEFS_complex
   6 ATP [cytoplasm] + 6 H2O [cytoplasm] + KLMA 50144 translocate 3 [cytoplasm] -> 6 H+ [cytoplasm] + 6 ADP [cytoplasm] + 6 phosphate [cytoplasm] + KLMA_50144 [endoplasmic reticulum]

11016. KLMA_50144_Survaliancecplx formation of misfoled protein_Yos9p_Hrd1p_Hrd3p
   8 Ubiquitin for Transfer [cytoplasm] + KLMA_50144_misf_G5 [endoplasmic reticulum] -> 8 Ubiquitin [cytoplasm] + KLMA 50144 misf G6 [cytoplasm]

11017. KLMA 50144 mature GLER COPI formation Arf1p Gea1p Gea2p Rer1p Erd2p Cop1p Sec26p Sec27p Sec21p Ret2p Sec28p Ret3p
   2 H2O [cytoplasm] + 2 GTP [cytoplasm] + KLMA 50144 mature[Golgi] [Golgi] -> 2 H+ [cytoplasm] + 2 phosphate [cytoplasm] + 2 GDP [cytoplasm] + KLMA 50144 mature COPI G1 [cytoplasm]

11018. KLMA 50144 mature GLER COPI uncoating and fission Rer1p Ret2p Cop1p Sec27p Sec21p Bet1p
   KLMA 50144 mature COPI G1 [cytoplasm] -> KLMA_50144_mature [endoplasmic reticulum]

11019. KLMA_50177 Signal peptidase
   H2O [cytoplasm] + KLMA 50177 translocate 3 [cytoplasm] -> KLMA_50177 [endoplasmic reticulum] + KLMA_50177_sp [endoplasmic reticulum]

11020. KLMA_50177_ERNG_NG_OSTC_complex ER N-glycosylation
   14 Glucose(3)Mannose(9)GlucoseNAc(2)-PP-dolichol [endoplasmic reticulum] + KLMA_50177 [endoplasmic reticulum] -> 14 dolichyl phosphate[endoplasmic reticulum] + KLMA_50177_G3M9 [endoplasmic reticulum]

11021. KLMA_50177_export sp to cytosol
   KLMA_50177_sp [endoplasmic reticulum] -> KLMA 50177 sp [cytoplasm]

11022. KLMA 50177 M9 ERADM sec Sbh1p Sss1p Ssh1p Cdc48p Ubx2p Ufd1p Npl4p complex
   8 Ubiquitin for Transfer [cytoplasm] + KLMA_50177_M9_misf_G5 [endoplasmic reticulum] -> 8 Ubiquitin [cytoplasm] + KLMA 50177 M9 misf G6 [cytoplasm]

11023. KLMA 50177 M9 ERAD sec Dsk2p Rad23p Png1p Uba1p complex
   KLMA 50177 M9 misf G6 [cytoplasm] -> 28 N-acetyl-alpha-D-glucosamine 1-phosphate [cytoplasm] + 98 D-mannose [endoplasmic reticulum] + KLMA 50177 misfolding [cytoplasm]

11024. KLMA 50177 M8 GNG G4 mature GLER COPI formation Arf1p Gea1p Gea2p Rer1p Erd2p Cop1p Sec26p Sec27p Sec21p Ret2p Sec28p Ret3p
   2 H2O [cytoplasm] + 2 GTP [cytoplasm] + KLMA 50177 M8 GNG G4 mature[Golgi] [Golgi] -> 2 H+ [cytoplasm] + 2 phosphate [cytoplasm] + 2 GDP [cytoplasm] + KLMA 50177 M8 GNG G4 mature COPI G1 [cytoplasm]

11025. KLMA 50177 M8 GNG G4 mature GLER COPI uncoating and fission Rer1p Ret2p Cop1p Sec27p Sec21p Bet1p
   KLMA 50177 M8 GNG G4 mature COPI G1 [cytoplasm] -> KLMA_50177_mature [endoplasmic reticulum]

11026. KLMA_50177_M8_GNG_G4_mature_GLER3_final demand
   KLMA_50177_mature [endoplasmic reticulum] -> KLMA_50177_folding [endoplasmic reticulum membrane]

11027. r_0377_1_complex_formation
   KLMA_50177_folding [endoplasmic reticulum membrane] -> r 0377 1 complex [cytoplasm]

11028. r_0379_1_complex_formation
   KLMA_50177_folding [endoplasmic reticulum membrane] -> r 0379 1 complex [cytoplasm]

11029. r_0380_1_complex_formation
   KLMA_50177_folding [endoplasmic reticulum membrane] -> r 0380 1 complex [cytoplasm]

11030. r_1200_1_complex_formation
   KLMA_50177_folding [endoplasmic reticulum membrane] -> r 1200 1 complex [cytoplasm]

11031. KLMA_50192 Signal peptidase
   H2O [cytoplasm] + KLMA 50192 translocate 3 [cytoplasm] -> KLMA_50192 [endoplasmic reticulum] + KLMA_50192_sp [endoplasmic reticulum]

11032. KLMA_50192_export sp to cytosol
   KLMA_50192_sp [endoplasmic reticulum] -> KLMA 50192 sp [cytoplasm]

11033. KLMA_50192_Survaliancecplx formation of misfoled protein_Yos9p_Hrd1p_Hrd3p
   8 Ubiquitin for Transfer [cytoplasm] + KLMA_50192_misf_G5 [endoplasmic reticulum] -> 8 Ubiquitin [cytoplasm] + KLMA 50192 misf G6 [cytoplasm]

11034. KLMA 50192 mature LDSV Arf1p Sec3p Sec5p Sec6p Sec8p Sec10p Sec15p Exo70p Exo84p Sec4p Chc1p Clc1p
   H2O [cytoplasm] + GTP [cytoplasm] + KLMA 50192 mature[Golgi] [Golgi] -> H+ [cytoplasm] + phosphate [cytoplasm] + GDP [cytoplasm] + KLMA_50192_folding [cell envelope]

11035. r_0867_complex_formation
   KLMA_50192_folding [cell envelope] -> r 0867 complex [cytoplasm]

11036. KLMA_50195_Post_translation_PSTA_sec_BIP_NEFS_complex
   6 ATP [cytoplasm] + 6 H2O [cytoplasm] + KLMA 50195 translocate 3 [cytoplasm] -> 6 H+ [cytoplasm] + 6 ADP [cytoplasm] + 6 phosphate [cytoplasm] + KLMA_50195 [endoplasmic reticulum]

11037. KLMA_50195_Survaliancecplx formation of misfoled protein_Yos9p_Hrd1p_Hrd3p
   8 Ubiquitin for Transfer [cytoplasm] + KLMA_50195_misf_G5 [endoplasmic reticulum] -> 8 Ubiquitin [cytoplasm] + KLMA 50195 misf G6 [cytoplasm]

11038. KLMA 50195 mature LDSV Arf1p Sec3p Sec5p Sec6p Sec8p Sec10p Sec15p Exo70p Exo84p Sec4p Chc1p Clc1p
   H2O [cytoplasm] + GTP [cytoplasm] + KLMA 50195 mature[Golgi] [Golgi] -> H+ [cytoplasm] + phosphate [cytoplasm] + GDP [cytoplasm] + KLMA_50195_folding [cell envelope]

11039. r_1223_16_complex_formation
   KLMA_50195_folding [cell envelope] -> r 1223 16 complex [cytoplasm]

11040. r_1225_16_complex_formation
   KLMA_50195_folding [cell envelope] -> r 1225 16 complex [cytoplasm]

11041. r_1227_15_complex_formation
   KLMA_50195_folding [cell envelope] -> r 1227 15 complex [cytoplasm]

11042. r_1229_15_complex_formation
   KLMA_50195_folding [cell envelope] -> r 1229 15 complex [cytoplasm]

11043. r_1231_15_complex_formation
   KLMA_50195_folding [cell envelope] -> r 1231 15 complex [cytoplasm]

11044. r_1280_15_complex_formation
   KLMA_50195_folding [cell envelope] -> r 1280 15 complex [cytoplasm]

11045. r_1287_15_complex_formation
   KLMA_50195_folding [cell envelope] -> r 1287 15 complex [cytoplasm]

11046. r_1290_15_complex_formation
   KLMA_50195_folding [cell envelope] -> r 1290 15 complex [cytoplasm]

11047. r_1300_14_complex_formation
   KLMA_50195_folding [cell envelope] -> r 1300 14 complex [cytoplasm]

11048. r_1302_15_complex_formation
   KLMA_50195_folding [cell envelope] -> r 1302 15 complex [cytoplasm]

11049. KLMA_50197_Post_translation_PSTA_sec_BIP_NEFS_complex
   47 ATP [cytoplasm] + 47 H2O [cytoplasm] + KLMA 50197 translocate 3 [cytoplasm] -> 47 H+ [cytoplasm] + 47 ADP [cytoplasm] + 47 phosphate [cytoplasm] + KLMA_50197 [endoplasmic reticulum]

11050. KLMA_50197_Survaliancecplx formation of misfoled protein_Yos9p_Hrd1p_Hrd3p
   8 Ubiquitin for Transfer [cytoplasm] + KLMA_50197_misf_G5 [endoplasmic reticulum] -> 8 Ubiquitin [cytoplasm] + KLMA 50197 misf G6 [cytoplasm]

11051. KLMA 50197 mature LDSV Arf1p Sec3p Sec5p Sec6p Sec8p Sec10p Sec15p Exo70p Exo84p Sec4p Chc1p Clc1p
   H2O [cytoplasm] + GTP [cytoplasm] + KLMA 50197 mature[Golgi] [Golgi] -> H+ [cytoplasm] + phosphate [cytoplasm] + GDP [cytoplasm] + KLMA_50197_folding [cell envelope]

11052. r_0112_1_fwd_complex_formation
   KLMA_50197_folding [cell envelope] -> r 0112 1 fwd complex [cytoplasm]

11053. r_0112_1_rvs_complex_formation
   KLMA_50197_folding [cell envelope] -> r 0112 1 rvs complex [cytoplasm]

11054. Importing KLMA_50231 into m
   KLMA 50231 peptide [cytoplasm] -> KLMA 50231 peptide [mitochondrion]

11055. export KLMA_50231 subunit from m
   KLMA 50231 subunit [mitochondrion] -> KLMA 50231 subunit [cytoplasm]

11056. KLMA_50232_Post_translation_PSTA_sec_BIP_NEFS_complex
   15 ATP [cytoplasm] + 15 H2O [cytoplasm] + KLMA 50232 translocate 3 [cytoplasm] -> 15 H+ [cytoplasm] + 15 ADP [cytoplasm] + 15 phosphate [cytoplasm] + KLMA_50232 [endoplasmic reticulum]

11057. KLMA_50232_Survaliancecplx formation of misfoled protein_Yos9p_Hrd1p_Hrd3p
   8 Ubiquitin for Transfer [cytoplasm] + KLMA_50232_misf_G5 [endoplasmic reticulum] -> 8 Ubiquitin [cytoplasm] + KLMA 50232 misf G6 [cytoplasm]

11058. KLMA 50232 mature LDSV Arf1p Sec3p Sec5p Sec6p Sec8p Sec10p Sec15p Exo70p Exo84p Sec4p Chc1p Clc1p
   H2O [cytoplasm] + GTP [cytoplasm] + KLMA 50232 mature[Golgi] [Golgi] -> H+ [cytoplasm] + phosphate [cytoplasm] + GDP [cytoplasm] + KLMA_50232_folding [cell envelope]

11059. r_1318_22_complex_formation
   KLMA_50232_folding [cell envelope] -> r 1318 22 complex [cytoplasm]

11060. r_1319_22_fwd_complex_formation
   KLMA_50232_folding [cell envelope] -> r 1319 22 fwd complex [cytoplasm]

11061. r_1319_22_rvs_complex_formation
   KLMA_50232_folding [cell envelope] -> r 1319 22 rvs complex [cytoplasm]

11062. r_1322_12_complex_formation
   KLMA_50232_folding [cell envelope] -> r 1322 12 complex [cytoplasm]

11063. r_1327_22_complex_formation
   KLMA_50232_folding [cell envelope] -> r 1327 22 complex [cytoplasm]

11064. r_1330_22_complex_formation
   KLMA_50232_folding [cell envelope] -> r 1330 22 complex [cytoplasm]

11065. r_1332_17_complex_formation
   KLMA_50232_folding [cell envelope] -> r 1332 17 complex [cytoplasm]

11066. r_1340_13_complex_formation
   KLMA_50232_folding [cell envelope] -> r 1340 13 complex [cytoplasm]

11067. r_1342_22_complex_formation
   KLMA_50232_folding [cell envelope] -> r 1342 22 complex [cytoplasm]

11068. r_1345_16_complex_formation
   KLMA_50232_folding [cell envelope] -> r 1345 16 complex [cytoplasm]

11069. r_1346_6_fwd_complex_formation
   KLMA_50232_folding [cell envelope] -> r 1346 6 fwd complex [cytoplasm]

11070. r_1346_6_rvs_complex_formation
   KLMA_50232_folding [cell envelope] -> r 1346 6 rvs complex [cytoplasm]

11071. r_1354_23_complex_formation
   KLMA_50232_folding [cell envelope] -> r 1354 23 complex [cytoplasm]

11072. r_1356_21_complex_formation
   KLMA_50232_folding [cell envelope] -> r 1356 21 complex [cytoplasm]

11073. r_1357_24_complex_formation
   KLMA_50232_folding [cell envelope] -> r 1357 24 complex [cytoplasm]

11074. r_1359_12_complex_formation
   KLMA_50232_folding [cell envelope] -> r 1359 12 complex [cytoplasm]

11075. r_1361_23_complex_formation
   KLMA_50232_folding [cell envelope] -> r 1361 23 complex [cytoplasm]

11076. r_1362_15_complex_formation
   KLMA_50232_folding [cell envelope] -> r 1362 15 complex [cytoplasm]

11077. r_1363_24_complex_formation
   KLMA_50232_folding [cell envelope] -> r 1363 24 complex [cytoplasm]

11078. r_1364_22_complex_formation
   KLMA_50232_folding [cell envelope] -> r 1364 22 complex [cytoplasm]

11079. r_1365_26_complex_formation
   KLMA_50232_folding [cell envelope] -> r 1365 26 complex [cytoplasm]

11080. r_1367_24_complex_formation
   KLMA_50232_folding [cell envelope] -> r 1367 24 complex [cytoplasm]

11081. r_1368_22_complex_formation
   KLMA_50232_folding [cell envelope] -> r 1368 22 complex [cytoplasm]

11082. r_1369_23_complex_formation
   KLMA_50232_folding [cell envelope] -> r 1369 23 complex [cytoplasm]

11083. r_1370_13_complex_formation
   KLMA_50232_folding [cell envelope] -> r 1370 13 complex [cytoplasm]

11084. r_1371_23_complex_formation
   KLMA_50232_folding [cell envelope] -> r 1371 23 complex [cytoplasm]

11085. r_1373_23_complex_formation
   KLMA_50232_folding [cell envelope] -> r 1373 23 complex [cytoplasm]

11086. r_1374_22_complex_formation
   KLMA_50232_folding [cell envelope] -> r 1374 22 complex [cytoplasm]

11087. r_1375_23_complex_formation
   KLMA_50232_folding [cell envelope] -> r 1375 23 complex [cytoplasm]

11088. r_1376_22_complex_formation
   KLMA_50232_folding [cell envelope] -> r 1376 22 complex [cytoplasm]

11089. r_1377_24_complex_formation
   KLMA_50232_folding [cell envelope] -> r 1377 24 complex [cytoplasm]

11090. r_1378_24_complex_formation
   KLMA_50232_folding [cell envelope] -> r 1378 24 complex [cytoplasm]

11091. r_1379_23_complex_formation
   KLMA_50232_folding [cell envelope] -> r 1379 23 complex [cytoplasm]

11092. r_1391_complex_formation
   KLMA_50232_folding [cell envelope] -> r 1391 complex [cytoplasm]

11093. r_1401_22_complex_formation
   KLMA_50232_folding [cell envelope] -> r 1401 22 complex [cytoplasm]

11094. r_1402_22_complex_formation
   KLMA_50232_folding [cell envelope] -> r 1402 22 complex [cytoplasm]

11095. r_1403_22_complex_formation
   KLMA_50232_folding [cell envelope] -> r 1403 22 complex [cytoplasm]

11096. r_1420_5_fwd_complex_formation
   KLMA_50232_folding [cell envelope] -> r 1420 5 fwd complex [cytoplasm]

11097. r_1420_5_rvs_complex_formation
   KLMA_50232_folding [cell envelope] -> r 1420 5 rvs complex [cytoplasm]

11098. r_1422_5_fwd_complex_formation
   KLMA_50232_folding [cell envelope] -> r 1422 5 fwd complex [cytoplasm]

11099. r_1422_5_rvs_complex_formation
   KLMA_50232_folding [cell envelope] -> r 1422 5 rvs complex [cytoplasm]

11100. r_1451_12_fwd_complex_formation
   KLMA_50232_folding [cell envelope] -> r 1451 12 fwd complex [cytoplasm]

11101. r_1451_12_rvs_complex_formation
   KLMA_50232_folding [cell envelope] -> r 1451 12 rvs complex [cytoplasm]

11102. r_1453_17_fwd_complex_formation
   KLMA_50232_folding [cell envelope] -> r 1453 17 fwd complex [cytoplasm]

11103. r_1453_17_rvs_complex_formation
   KLMA_50232_folding [cell envelope] -> r 1453 17 rvs complex [cytoplasm]

11104. r_1458_18_fwd_complex_formation
   KLMA_50232_folding [cell envelope] -> r 1458 18 fwd complex [cytoplasm]

11105. r_1458_18_rvs_complex_formation
   KLMA_50232_folding [cell envelope] -> r 1458 18 rvs complex [cytoplasm]

11106. r_1462_9_fwd_complex_formation
   KLMA_50232_folding [cell envelope] -> r 1462 9 fwd complex [cytoplasm]

11107. r_1462_9_rvs_complex_formation
   KLMA_50232_folding [cell envelope] -> r 1462 9 rvs complex [cytoplasm]

11108. r_1463_9_fwd_complex_formation
   KLMA_50232_folding [cell envelope] -> r 1463 9 fwd complex [cytoplasm]

11109. KLMA_50233_Post_translation_PSTA_sec_BIP_NEFS_complex
   17 ATP [cytoplasm] + 17 H2O [cytoplasm] + KLMA 50233 translocate 3 [cytoplasm] -> 17 H+ [cytoplasm] + 17 ADP [cytoplasm] + 17 phosphate [cytoplasm] + KLMA_50233 [endoplasmic reticulum]

11110. KLMA_50233_Survaliancecplx formation of misfoled protein_Yos9p_Hrd1p_Hrd3p
   8 Ubiquitin for Transfer [cytoplasm] + KLMA_50233_misf_G5 [endoplasmic reticulum] -> 8 Ubiquitin [cytoplasm] + KLMA 50233 misf G6 [cytoplasm]

11111. KLMA 50233 mature LDSV Arf1p Sec3p Sec5p Sec6p Sec8p Sec10p Sec15p Exo70p Exo84p Sec4p Chc1p Clc1p
   H2O [cytoplasm] + GTP [cytoplasm] + KLMA 50233 mature[Golgi] [Golgi] -> H+ [cytoplasm] + phosphate [cytoplasm] + GDP [cytoplasm] + KLMA_50233_folding [cell envelope]

11112. r_1415_15_fwd_complex_formation
   KLMA_50233_folding [cell envelope] -> r 1415 15 fwd complex [cytoplasm]

11113. r_1415_15_rvs_complex_formation
   KLMA_50233_folding [cell envelope] -> r 1415 15 rvs complex [cytoplasm]

11114. r_1425_17_fwd_complex_formation
   KLMA_50233_folding [cell envelope] -> r 1425 17 fwd complex [cytoplasm]

11115. r_1425_17_rvs_complex_formation
   KLMA_50233_folding [cell envelope] -> r 1425 17 rvs complex [cytoplasm]

11116. r_1435_15_fwd_complex_formation
   KLMA_50233_folding [cell envelope] -> r 1435 15 fwd complex [cytoplasm]

11117. r_1435_15_rvs_complex_formation
   KLMA_50233_folding [cell envelope] -> r 1435 15 rvs complex [cytoplasm]

11118. r_1436_15_fwd_complex_formation
   KLMA_50233_folding [cell envelope] -> r 1436 15 fwd complex [cytoplasm]

11119. r_1436_15_rvs_complex_formation
   KLMA_50233_folding [cell envelope] -> r 1436 15 rvs complex [cytoplasm]

11120. r_1441_15_fwd_complex_formation
   KLMA_50233_folding [cell envelope] -> r 1441 15 fwd complex [cytoplasm]

11121. r_1441_15_rvs_complex_formation
   KLMA_50233_folding [cell envelope] -> r 1441 15 rvs complex [cytoplasm]

11122. r_1451_11_fwd_complex_formation
   KLMA_50233_folding [cell envelope] -> r 1451 11 fwd complex [cytoplasm]

11123. r_1451_11_rvs_complex_formation
   KLMA_50233_folding [cell envelope] -> r 1451 11 rvs complex [cytoplasm]

11124. r_1452_19_fwd_complex_formation
   KLMA_50233_folding [cell envelope] -> r 1452 19 fwd complex [cytoplasm]

11125. r_1452_19_rvs_complex_formation
   KLMA_50233_folding [cell envelope] -> r 1452 19 rvs complex [cytoplasm]

11126. r_1453_16_fwd_complex_formation
   KLMA_50233_folding [cell envelope] -> r 1453 16 fwd complex [cytoplasm]

11127. r_1453_16_rvs_complex_formation
   KLMA_50233_folding [cell envelope] -> r 1453 16 rvs complex [cytoplasm]

11128. r_1454_6_fwd_complex_formation
   KLMA_50233_folding [cell envelope] -> r 1454 6 fwd complex [cytoplasm]

11129. r_1454_6_rvs_complex_formation
   KLMA_50233_folding [cell envelope] -> r 1454 6 rvs complex [cytoplasm]

11130. r_1455_15_fwd_complex_formation
   KLMA_50233_folding [cell envelope] -> r 1455 15 fwd complex [cytoplasm]

11131. r_1455_15_rvs_complex_formation
   KLMA_50233_folding [cell envelope] -> r 1455 15 rvs complex [cytoplasm]

11132. r_1456_6_fwd_complex_formation
   KLMA_50233_folding [cell envelope] -> r 1456 6 fwd complex [cytoplasm]

11133. r_1456_6_rvs_complex_formation
   KLMA_50233_folding [cell envelope] -> r 1456 6 rvs complex [cytoplasm]

11134. r_1457_14_fwd_complex_formation
   KLMA_50233_folding [cell envelope] -> r 1457 14 fwd complex [cytoplasm]

11135. r_1457_14_rvs_complex_formation
   KLMA_50233_folding [cell envelope] -> r 1457 14 rvs complex [cytoplasm]

11136. r_1458_17_fwd_complex_formation
   KLMA_50233_folding [cell envelope] -> r 1458 17 fwd complex [cytoplasm]

11137. r_1458_17_rvs_complex_formation
   KLMA_50233_folding [cell envelope] -> r 1458 17 rvs complex [cytoplasm]

11138. r_1459_18_fwd_complex_formation
   KLMA_50233_folding [cell envelope] -> r 1459 18 fwd complex [cytoplasm]

11139. r_1459_18_rvs_complex_formation
   KLMA_50233_folding [cell envelope] -> r 1459 18 rvs complex [cytoplasm]

11140. r_1460_22_fwd_complex_formation
   KLMA_50233_folding [cell envelope] -> r 1460 22 fwd complex [cytoplasm]

11141. r_1460_22_rvs_complex_formation
   KLMA_50233_folding [cell envelope] -> r 1460 22 rvs complex [cytoplasm]

11142. r_1461_3_fwd_complex_formation
   KLMA_50233_folding [cell envelope] -> r 1461 3 fwd complex [cytoplasm]

11143. r_1461_3_rvs_complex_formation
   KLMA_50233_folding [cell envelope] -> r 1461 3 rvs complex [cytoplasm]

11144. r_1464_22_fwd_complex_formation
   KLMA_50233_folding [cell envelope] -> r 1464 22 fwd complex [cytoplasm]

11145. r_1464_22_rvs_complex_formation
   KLMA_50233_folding [cell envelope] -> r 1464 22 rvs complex [cytoplasm]

11146. r_1465_16_fwd_complex_formation
   KLMA_50233_folding [cell envelope] -> r 1465 16 fwd complex [cytoplasm]

11147. r_1465_16_rvs_complex_formation
   KLMA_50233_folding [cell envelope] -> r 1465 16 rvs complex [cytoplasm]

11148. r_1467_16_fwd_complex_formation
   KLMA_50233_folding [cell envelope] -> r 1467 16 fwd complex [cytoplasm]

11149. r_1467_16_rvs_complex_formation
   KLMA_50233_folding [cell envelope] -> r 1467 16 rvs complex [cytoplasm]

11150. r_1468_16_fwd_complex_formation
   KLMA_50233_folding [cell envelope] -> r 1468 16 fwd complex [cytoplasm]

11151. r_1468_16_rvs_complex_formation
   KLMA_50233_folding [cell envelope] -> r 1468 16 rvs complex [cytoplasm]

11152. r_1469_16_fwd_complex_formation
   KLMA_50233_folding [cell envelope] -> r 1469 16 fwd complex [cytoplasm]

11153. r_1469_16_rvs_complex_formation
   KLMA_50233_folding [cell envelope] -> r 1469 16 rvs complex [cytoplasm]

11154. r_1471_18_fwd_complex_formation
   KLMA_50233_folding [cell envelope] -> r 1471 18 fwd complex [cytoplasm]

11155. r_1471_18_rvs_complex_formation
   KLMA_50233_folding [cell envelope] -> r 1471 18 rvs complex [cytoplasm]

11156. r_1472_18_fwd_complex_formation
   KLMA_50233_folding [cell envelope] -> r 1472 18 fwd complex [cytoplasm]

11157. r_1472_18_rvs_complex_formation
   KLMA_50233_folding [cell envelope] -> r 1472 18 rvs complex [cytoplasm]

11158. r_1473_17_fwd_complex_formation
   KLMA_50233_folding [cell envelope] -> r 1473 17 fwd complex [cytoplasm]

11159. r_1473_17_rvs_complex_formation
   KLMA_50233_folding [cell envelope] -> r 1473 17 rvs complex [cytoplasm]

11160. r_1474_17_fwd_complex_formation
   KLMA_50233_folding [cell envelope] -> r 1474 17 fwd complex [cytoplasm]

11161. r_1474_17_rvs_complex_formation
   KLMA_50233_folding [cell envelope] -> r 1474 17 rvs complex [cytoplasm]

11162. KLMA_50235 Signal peptidase
   H2O [cytoplasm] + KLMA 50235 translocate 3 [cytoplasm] -> KLMA_50235 [endoplasmic reticulum] + KLMA_50235_sp [endoplasmic reticulum]

11163. KLMA_50235_ERNG_NG_OSTC_complex ER N-glycosylation
   4 Glucose(3)Mannose(9)GlucoseNAc(2)-PP-dolichol [endoplasmic reticulum] + KLMA_50235 [endoplasmic reticulum] -> 4 dolichyl phosphate[endoplasmic reticulum] + KLMA_50235_G3M9 [endoplasmic reticulum]

11164. KLMA_50235_export sp to cytosol
   KLMA_50235_sp [endoplasmic reticulum] -> KLMA 50235 sp [cytoplasm]

11165. KLMA_50235_M9_Survaliancecplx formation of misfoled protein_Yos9p_Hrd1p_Hrd3p
   8 Ubiquitin for Transfer [cytoplasm] + KLMA_50235_M9_misf_G5 [endoplasmic reticulum] -> 8 Ubiquitin [cytoplasm] + KLMA 50235 M9 misf G6 [cytoplasm]

11166. KLMA 50235 M9 ERAD sec Dsk2p Rad23p Png1p Uba1p complex
   KLMA 50235 M9 misf G6 [cytoplasm] -> 8 N-acetyl-alpha-D-glucosamine 1-phosphate [cytoplasm] + 28 D-mannose [endoplasmic reticulum] + KLMA 50235 misfolding [cytoplasm]

11167. KLMA 50235 M8 GNG G4 mature transportFromGolgiToOthercompartment
   KLMA 50235 M8 GNG G4 mature[Golgi] [Golgi] -> KLMA 50235 folding [cytoplasm]

11168. KLMA_50250 Signal peptidase
   H2O [cytoplasm] + KLMA 50250 translocate 3 [cytoplasm] -> KLMA_50250 [endoplasmic reticulum] + KLMA_50250_sp [endoplasmic reticulum]

11169. KLMA_50250_OG_EROG_Pmt2p_Pmt5p_Pmt1p_Pmt6p_Pmt4p_Pmt3p_complex ER O-glycosylation
   dolichyl D-mannosyl phosphate [endoplasmic reticulum] + KLMA_50250 [endoplasmic reticulum] -> dolichyl phosphate[endoplasmic reticulum] + KLMA_50250_OG_M1 [endoplasmic reticulum]

11170. KLMA_50250_OG_M1_ERNG_NG_OSTC_complex ER N-glycosylation
   6 Glucose(3)Mannose(9)GlucoseNAc(2)-PP-dolichol [endoplasmic reticulum] + KLMA_50250_OG_M1 [endoplasmic reticulum] -> 6 dolichyl phosphate[endoplasmic reticulum] + KLMA_50250_OG_M1_G3M9 [endoplasmic reticulum]

11171. KLMA_50250_export sp to cytosol
   KLMA_50250_sp [endoplasmic reticulum] -> KLMA 50250 sp [cytoplasm]

11172. KLMA 50250 OG M1 M9 ERADM sec Sbh1p Sss1p Ssh1p Cdc48p Ubx2p Ufd1p Npl4p complex
   8 Ubiquitin for Transfer [cytoplasm] + KLMA_50250_OG_M1_M9_misf_G5 [endoplasmic reticulum] -> 8 Ubiquitin [cytoplasm] + KLMA 50250 OG M1 M9 misf G6 [cytoplasm]

11173. KLMA 50250 OG M1 M9 ERAD sec Dsk2p Rad23p Png1p Uba1p complex
   KLMA 50250 OG M1 M9 misf G6 [cytoplasm] -> 12 N-acetyl-alpha-D-glucosamine 1-phosphate [cytoplasm] + 43 D-mannose [endoplasmic reticulum] + KLMA 50250 misfolding [cytoplasm]

11174. KLMA 50250 OG M1 M8 GNG G4 GOG G2 mature GLER COPI formation Arf1p Gea1p Gea2p Rer1p Erd2p Cop1p Sec26p Sec27p Sec21p Ret2p Sec28p Ret3p
   2 H2O [cytoplasm] + 2 GTP [cytoplasm] + KLMA 50250 OG M1 M8 GNG G4 GOG G2 mature[Golgi] [Golgi] -> 2 H+ [cytoplasm] + 2 phosphate [cytoplasm] + 2 GDP [cytoplasm] + KLMA 50250 OG M1 M8 GNG G4 GOG G2 mature COPI G1 [cytoplasm]

11175. KLMA 50250 OG M1 M8 GNG G4 GOG G2 mature GLER COPI uncoating and fission Rer1p Ret2p Cop1p Sec27p Sec21p Bet1p
   KLMA 50250 OG M1 M8 GNG G4 GOG G2 mature COPI G1 [cytoplasm] -> KLMA_50250_mature [endoplasmic reticulum]

11176. KLMA_50250_OG_M1_M8_GNG_G4_GOG_G2_mature_GLER3_final demand
   KLMA_50250_mature [endoplasmic reticulum] -> KLMA_50250_folding [endoplasmic reticulum membrane]

11177. r_0919_complex_formation
   KLMA_50250_folding [endoplasmic reticulum membrane] -> r 0919 complex [cytoplasm]

11178. r_0920_complex_formation
   KLMA_50250_folding [endoplasmic reticulum membrane] -> r 0920 complex [cytoplasm]

11179. sec_Cwh43p_Gpi7p_Mcd4p_complex_formation
   KLMA_50250_folding [endoplasmic reticulum membrane] + KLMA_10548_folding [cell envelope] -> sec_Cwh43p_Gpi7p_Mcd4p_complex [endoplasmic reticulum membrane]

11180. Importing KLMA_50260 into m
   KLMA 50260 peptide [cytoplasm] -> KLMA 50260 peptide [mitochondrion]

11181. export KLMA_50260 subunit from m
   KLMA 50260 subunit [mitochondrion] -> KLMA 50260 subunit [cytoplasm]

11182. KLMA_50267 Signal peptidase
   H2O [cytoplasm] + KLMA 50267 translocate 3 [cytoplasm] -> KLMA_50267 [endoplasmic reticulum] + KLMA_50267_sp [endoplasmic reticulum]

11183. KLMA_50267_ERNG_NG_OSTC_complex ER N-glycosylation
   Glucose(3)Mannose(9)GlucoseNAc(2)-PP-dolichol [endoplasmic reticulum] + KLMA_50267 [endoplasmic reticulum] -> dolichyl phosphate[endoplasmic reticulum] + KLMA_50267_G3M9 [endoplasmic reticulum]

11184. KLMA_50267_export sp to cytosol
   KLMA_50267_sp [endoplasmic reticulum] -> KLMA 50267 sp [cytoplasm]

11185. KLMA_50267_M9_Survaliancecplx formation of misfoled protein_Yos9p_Hrd1p_Hrd3p
   8 Ubiquitin for Transfer [cytoplasm] + KLMA_50267_M9_misf_G5 [endoplasmic reticulum] -> 8 Ubiquitin [cytoplasm] + KLMA 50267 M9 misf G6 [cytoplasm]

11186. KLMA 50267 M9 ERAD sec Dsk2p Rad23p Png1p Uba1p complex
   KLMA 50267 M9 misf G6 [cytoplasm] -> 2 N-acetyl-alpha-D-glucosamine 1-phosphate [cytoplasm] + 7 D-mannose [endoplasmic reticulum] + KLMA 50267 misfolding [cytoplasm]

11187. KLMA 50267 M8 GNG G4 mature LDSV Arf1p Sec3p Sec5p Sec6p Sec8p Sec10p Sec15p Exo70p Exo84p Sec4p Chc1p Clc1p
   H2O [cytoplasm] + GTP [cytoplasm] + KLMA 50267 M8 GNG G4 mature[Golgi] [Golgi] -> H+ [cytoplasm] + phosphate [cytoplasm] + GDP [cytoplasm] + KLMA_50267_folding [cell envelope]

11188. r_1503_1_fwd_complex_formation
   KLMA_50267_folding [cell envelope] -> r 1503 1 fwd complex [cytoplasm]

11189. r_1503_1_rvs_complex_formation
   KLMA_50267_folding [cell envelope] -> r 1503 1 rvs complex [cytoplasm]

11190. KLMA_50271_Post_translation_PSTA_sec_BIP_NEFS_complex
   9 ATP [cytoplasm] + 9 H2O [cytoplasm] + KLMA 50271 translocate 3 [cytoplasm] -> 9 H+ [cytoplasm] + 9 ADP [cytoplasm] + 9 phosphate [cytoplasm] + KLMA_50271 [endoplasmic reticulum]

11191. KLMA_50271_Survaliancecplx formation of misfoled protein_Yos9p_Hrd1p_Hrd3p
   8 Ubiquitin for Transfer [cytoplasm] + KLMA_50271_misf_G5 [endoplasmic reticulum] -> 8 Ubiquitin [cytoplasm] + KLMA 50271 misf G6 [cytoplasm]

11192. KLMA 50271 mature LDSV Arf1p Sec3p Sec5p Sec6p Sec8p Sec10p Sec15p Exo70p Exo84p Sec4p Chc1p Clc1p
   H2O [cytoplasm] + GTP [cytoplasm] + KLMA 50271 mature[Golgi] [Golgi] -> H+ [cytoplasm] + phosphate [cytoplasm] + GDP [cytoplasm] + KLMA_50271_folding [cell envelope]

11193. r_0424_3_complex_formation
   KLMA_50271_folding [cell envelope] -> r 0424 3 complex [cytoplasm]

11194. Importing KLMA_50274 into m
   KLMA 50274 peptide [cytoplasm] -> KLMA 50274 peptide [mitochondrion]

11195. export KLMA_50274 subunit from m
   KLMA 50274 subunit [mitochondrion] -> KLMA 50274 subunit [cytoplasm]

11196. KLMA_50278_Post_translation_PSTA_sec_BIP_NEFS_complex
   15 ATP [cytoplasm] + 15 H2O [cytoplasm] + KLMA 50278 translocate 3 [cytoplasm] -> 15 H+ [cytoplasm] + 15 ADP [cytoplasm] + 15 phosphate [cytoplasm] + KLMA_50278 [endoplasmic reticulum]

11197. KLMA_50278_Survaliancecplx formation of misfoled protein_Yos9p_Hrd1p_Hrd3p
   8 Ubiquitin for Transfer [cytoplasm] + KLMA_50278_misf_G5 [endoplasmic reticulum] -> 8 Ubiquitin [cytoplasm] + KLMA 50278 misf G6 [cytoplasm]

11198. KLMA 50278 mature LDSV Arf1p Sec3p Sec5p Sec6p Sec8p Sec10p Sec15p Exo70p Exo84p Sec4p Chc1p Clc1p
   H2O [cytoplasm] + GTP [cytoplasm] + KLMA 50278 mature[Golgi] [Golgi] -> H+ [cytoplasm] + phosphate [cytoplasm] + GDP [cytoplasm] + KLMA_50278_folding [cell envelope]

11199. r_1310_11_fwd_complex_formation
   KLMA_50278_folding [cell envelope] -> r 1310 11 fwd complex [cytoplasm]

11200. r_1310_11_rvs_complex_formation
   KLMA_50278_folding [cell envelope] -> r 1310 11 rvs complex [cytoplasm]

11201. r_1325_complex_formation
   KLMA_50278_folding [cell envelope] -> r 1325 complex [cytoplasm]

11202. r_1360_11_fwd_complex_formation
   KLMA_50278_folding [cell envelope] -> r 1360 11 fwd complex [cytoplasm]

11203. r_1360_11_rvs_complex_formation
   KLMA_50278_folding [cell envelope] -> r 1360 11 rvs complex [cytoplasm]

Subsystem: Transport